One subsystem of Male whole body metabolic reconstruction, Harvetta. (Digital-Metabolic-Twin-Centre/gpuGEM), a genome-scale metabolic model of Homo sapiens: 786 reactions and 76 genes (part 1 of 4).

reaction | equation | compartment | EC | gene rule | PMID
Enolase | 2-Phospho-D-glyceric acid <-> H2O + Phosphoenolpyruvic acid | cytosol | 4.2.1.11 | ENO1 or ENO3 or ENO3 or ENO2 | -
Pyruvate Kinase | Hydrogen Ion + ADP + Phosphoenolpyruvic acid -> Pyruvic acid + ATP | cytosol | 2.7.1.40 | PKM or PKLR or PKM or PKLR or PKM | -
L-Lactate Dehydrogenase | NAD + L-Lactic acid <-> Hydrogen Ion + Pyruvic acid + NADH | cytosol | 1.1.1.27 | LDHA or LDHB or LDHD | -
Glyceraldehyde-3-Phosphate Dehydrogenase | NAD + Phosphate + Glyceraldehyde 3-Phosphate <-> Hydrogen Ion + NADH + "Glyceric acid 1,3-biphosphate" | cytosol | 1.2.1.12, 1.2.1.59 | GAPDH or GAPDHS | -
Phosphoglycerate Kinase | ATP + (2R)-2-Hydroxy-3-(phosphonatooxy)propanoate <-> ADP + "Glyceric acid 1,3-biphosphate" | cytosol | 2.7.2.3 | PGK1 or MIA3 or PGK2 | -
"Glucose-6-Phosphate Phosphatase, Edoplasmic Reticular" | H2O + Glucose 6-phosphate -> D-Glucose + Phosphate | endoplasmic reticulum | 3.1.3.58, 3.1.3.9 | G6PC2 or G6PC1 or G6PC3 | -
Hexokinase (D-Glucose:ATP) | ATP + D-Glucose -> Hydrogen Ion + ADP + Glucose 6-phosphate | cytosol | 2.7.1.1, 2.7.1.2 | GCK or HK2 or HK1 or GCK or HKDC1 or HK1 or GCK or HK1 or HK1 or HK3 or HK1 | -
Glucose-6-Phosphate Isomerase | Glucose 6-phosphate <-> Fructose 6-phosphate | cytosol | 5.3.1.9 | PTGIS | -
Phosphofructokinase | ATP + Fructose 6-phosphate -> Hydrogen Ion + ADP + "Fructose 1,6-bisphosphate" | cytosol | 2.7.1.11 | PFKFB4 or PFKFB1 or PFKFB3 or PFKFB2 | -
Fructose-Bisphosphate Aldolase | "Fructose 1,6-bisphosphate" <-> Dihydroxyacetone phosphate + Glyceraldehyde 3-Phosphate | cytosol | 4.1.2.13 | ALDOA or ALDOB or ALDOA or ALDOC or ALDOA | -
Triose-Phosphate Isomerase | Dihydroxyacetone phosphate <-> Glyceraldehyde 3-Phosphate | cytosol | 5.3.1.1 | TPI1 or TPI1P2 | -
Fructose-Bisphosphatase | H2O + "Fructose 1,6-bisphosphate" -> Phosphate + Fructose 6-phosphate | cytosol | 3.1.3.11 | FBP1 or PFKFB4 or PFKFB1 or PFKFB3 or PFKFB2 or FBP2 | -
Phosphoglucomutase | Glucose 1-phosphate <-> Glucose 6-phosphate | cytosol | 5.4.2.2, 5.4.2.5, 5.4.2.8 | PGM1 or PGM2 | -
Pyruvate Dehydrogenase | CoA + NAD + Pyruvic acid -> CO2 + NADH + Acetyl-CoA | mitochondrion | 1.2.1.-, 1.2.1.51, 1.2.4.1, 1.8.1.4, 2.3.1.12 | (DLD and PDHX) and (PDHA2 and PDHB) and (DLAT) or (DLD and PDHX) and (PDHA1 and PDHB) and (DLAT) | -
Phosphoenolpyruvate Carboxykinase (GTP) | Oxalacetic acid + Guanosine triphosphate -> Guanosine diphosphate + CO2 + Phosphoenolpyruvic acid | cytosol | 4.1.1.32 | PCK1 | -
Phosphoenolpyruvate Carboxykinase (GTP) | Oxalacetic acid + Guanosine triphosphate -> CO2 + Phosphoenolpyruvic acid + Guanosine diphosphate | mitochondrion | 4.1.1.32 | PCK2 or PCK1 | -
Phosphoglycerate Mutase | 2-Phospho-D-glyceric acid <-> (2R)-2-Hydroxy-3-(phosphonatooxy)propanoate | cytosol | 5.4.2.1, 5.4.2.11, 5.4.2.12 | BPGM or PGAM1 or PGAM2 or PGAM2 or BPGM | -
(S)-Lactate:NAD+ Oxidoreductase | NAD + L-Lactic acid <-> Pyruvic acid + NADH + Hydrogen Ion | compartment x | 1.1.1.27 | LDHB or LDHA or LDHC | -
Sn-Glycerol-3-Phosphate:NAD+ 2-Oxidoreductase | NAD + Glycerol 3-phosphate <-> Dihydroxyacetone phosphate + NADH + Hydrogen Ion | compartment x | 1.1.1.8, 1.1.1.94 | GPD1 | -
"Alcohol Dehydrogenase, Forward Rxn (Ethanol -> Acetaldehyde)" | NAD + Ethanol -> Hydrogen Ion + NADH + Acetaldehyde | cytosol | 1.1.1.1 | (ADH1B and ADH1C) or ADHFE1 or (ADH1B and ADH1A) or ADH4 or ADH6 or PTGR3 or ADH1C or ADH1A or ADH5 or ADH1B or ADH1C or PTGR3 or ADH7 or (ADH1C and ADH1A) | -
"Aldehyde Dehydrogenase (Acetaldehyde, NADP)" | H2O + NADP + Acetaldehyde -> 2 Hydrogen Ion + NADPH + Acetic acid | cytosol | 1.2.1.-, 1.2.1.4, 1.2.1.5 | ALDH9A1 or ALDH3B1 or ALDH3A1 or ALDH1A2 or ALDH1A2 or ALDH3B2 or ALDH1A2 or ALDH3A2 or ALDH1B1 | -
Acetyl Coenzyme A Synthetase | ATP + CoA + Acetic acid -> Acetyl-CoA + AMP + Pyrophosphate | cytosol | 6.2.1.1 | ACSS2 or AACS or ACSS2 | -
Diphosphoglyceromutase | "Glyceric acid 1,3-biphosphate" <-> Hydrogen Ion + "2,3-Diphosphoglyceric acid" | cytosol | - | BPGM or PGAM1 or PGAM2 or PGAM2 or BPGM | -
Diphosphoglycerate Phosphatase | H2O + "2,3-Diphosphoglyceric acid" -> Phosphate + (2R)-2-Hydroxy-3-(phosphonatooxy)propanoate | cytosol | - | BPGM or PGAM1 or PGAM2 or PGAM2 or BPGM | -
Phosphoglycerate Kinase | ATP + (2R)-2-Hydroxy-3-(phosphonatooxy)propanoate <-> ADP + "Glyceric acid 1,3-biphosphate" | cytosol | 2.7.2.3 | PGK1 or MIA3 or PGK2 | -
Glyceraldehyde-3-Phosphate Dehydrogenase | Phosphate + NAD + Glyceraldehyde 3-Phosphate <-> Hydrogen Ion + NADH + "Glyceric acid 1,3-biphosphate" | cytosol | 1.2.1.12, 1.2.1.59 | GAPDH or GAPDHS | -
Acylphosphatase | H2O + "Glyceric acid 1,3-biphosphate" -> Hydrogen Ion + Phosphate + (2R)-2-Hydroxy-3-(phosphonatooxy)propanoate | cytosol | 3.6.1.7 | RWDD2A or ACYP2 or ACYP1 or ACYP1 | -
Phosphoglycerate Mutase | 2-Phospho-D-glyceric acid <-> (2R)-2-Hydroxy-3-(phosphonatooxy)propanoate | cytosol | 5.4.2.1, 5.4.2.11, 5.4.2.12 | BPGM or PGAM1 or PGAM2 or PGAM2 or BPGM | -
GTP:Pyruvate O2-Phosphotransferase | Hydrogen Ion + Phosphoenolpyruvic acid + Guanosine diphosphate -> Pyruvic acid + Guanosine triphosphate | cytosol | 2.7.1.40 | PKLR | -
Phosphoenolpyruvate Carboxykinase (GTP) | Oxalacetic acid + Guanosine triphosphate -> CO2 + Phosphoenolpyruvic acid + Guanosine diphosphate | cytosol | 4.1.1.32 | PCK1 | -
CTP:Pyruvate O2-Phosphotransferase | Hydrogen Ion + Phosphoenolpyruvic acid + CDP -> Pyruvic acid + Cytidine triphosphate | cytosol | 2.7.1.40 | PKLR | -
L-Lactate Dehydrogenase | NAD + L-Lactic acid <-> Hydrogen Ion + Pyruvic acid + NADH | cytosol | 1.1.1.27 | LDHA or LDHB or LDHD | -
UTP:Pyruvate O2-Phosphotransferase | Hydrogen Ion + Uridine 5'-diphosphate + Phosphoenolpyruvic acid -> Pyruvic acid + Uridine triphosphate | cytosol | 2.7.1.40 | PKLR | -
DATP:Pyruvate O2-Phosphotransferase | Hydrogen Ion + Phosphoenolpyruvic acid + dADP -> Pyruvic acid + Deoxyadenosine triphosphate | cytosol | 2.7.1.40 | PKLR | -
Hexokinase | Deoxyadenosine triphosphate + D-Glucose -> Hydrogen Ion + dADP + Glucose 6-phosphate | cytosol | 2.7.1.1, 2.7.1.2 | GCK or HK1 or HK2 or HK3 | -
Glucose-6-Phosphate Isomerase | Glucose 6-phosphate <-> Fructose 6-phosphate | cytosol | 5.3.1.9 | PTGIS | -
Phosphofructokinase | ATP + Fructose 6-phosphate -> Hydrogen Ion + ADP + "Fructose 1,6-bisphosphate" | cytosol | 2.7.1.11 | PFKFB4 or PFKFB1 or PFKFB3 or PFKFB2 | -
Fructose-Bisphosphate Aldolase | "Fructose 1,6-bisphosphate" <-> Dihydroxyacetone phosphate + Glyceraldehyde 3-Phosphate | cytosol | 4.1.2.13 | ALDOA or ALDOB or ALDOA or ALDOC or ALDOA | -
Triose-Phosphate Isomerase | Dihydroxyacetone phosphate <-> Glyceraldehyde 3-Phosphate | cytosol | 5.3.1.1 | TPI1 or TPI1P2 | -
Fructose-Bisphosphatase | H2O + "Fructose 1,6-bisphosphate" -> Phosphate + Fructose 6-phosphate | cytosol | 3.1.3.11 | FBP1 or PFKFB4 or PFKFB1 or PFKFB3 or PFKFB2 or FBP2 | -
Beta-D-Glucose 6-Phosphate Ketol-Isomerase | Beta-D-Glucose-6-Phosphate <-> Fructose 6-phosphate | cytosol | 5.3.1.9 | GPI | -
DATP:Pyruvate O2-Phosphotransferase | Hydrogen Ion + Phosphoenolpyruvic acid + dGDP -> Pyruvic acid + dGTP | cytosol | 2.7.1.40 | PKLR | -
Pyruvate Kinase | Hydrogen Ion + ADP + Phosphoenolpyruvic acid -> ATP + Pyruvic acid | cytosol | 2.7.1.40 | PKM or PKLR or PKM or PKLR or PKM | -
Phosphoglucomutase | Glucose 1-phosphate <-> Glucose 6-phosphate | cytosol | 5.4.2.2, 5.4.2.5, 5.4.2.8 | PGM1 or PGM2 | -
Alpha-D-Glucose 6-Phosphate Ketol-Isomerase | Beta-D-Glucose-6-Phosphate <-> Glucose 6-phosphate | cytosol | 5.3.1.9 | GPI | -
Enolase | 2-Phospho-D-glyceric acid <-> H2O + Phosphoenolpyruvic acid | cytosol | 4.2.1.11 | ENO1 or ENO3 or ENO3 or ENO2 | -
"Aldehyde Dehydrogenase (Acetaldehyde, NAD)" | H2O + NAD + Acetaldehyde -> 2 Hydrogen Ion + NADH + Acetic acid | cytosol | 1.2.1.3, 1.2.1.5 | ALDH1B1 or ALDH2 | -
"Aldehyde Dehydrogenase (Acetylaldehyde, NAD), Mitochondrial" | H2O + NAD + Acetaldehyde -> 2 Hydrogen Ion + NADH + Acetic acid | mitochondrion | 1.2.1.3, 1.2.1.5 | ALDH1B1 or ALDH2 | -
"Catalase A, Peroxisomal (Ethanol)" | Hydrogen peroxide + Ethanol -> Acetaldehyde + 2 H2O | compartment x | 1.11.1.6 | CAT | -
"Carbamoyl Phosphate Phosphotransferase, Endoplasmic Reticulum" | Hydrogen Ion + D-Glucose + Carbamoyl phosphate -> CO2 + Ammonia + Glucose 6-phosphate | endoplasmic reticulum | - | G6PC1 or G6PC2 or G6PC3 | -
"Glycerol-3-Phosphate Dehydrogenase (FAD), Mitochondrial" | FAD [mitochondrion] + Glycerol 3-phosphate [cytosol] -> FADH [mitochondrion] + Dihydroxyacetone phosphate [cytosol] | several | 1.1.99.5 | GPD2 | -
Pyruvate Dehydrogenase | NAD + CoA + Pyruvic acid -> NADH + CO2 + Acetyl-CoA | mitochondrion | 1.2.1.-, 1.2.1.51, 1.2.4.1, 1.8.1.4, 2.3.1.12 | (DLD and PDHX) and (PDHA2 and PDHB) and (DLAT) or (DLD and PDHX) and (PDHA1 and PDHB) and (DLAT) | -
Phosphoenolpyruvate Carboxykinase (GTP) | Guanosine triphosphate + Oxalacetic acid -> CO2 + Guanosine diphosphate + Phosphoenolpyruvic acid | mitochondrion | 4.1.1.32 | PCK2 or PCK1 | -
(S)-Lactate:NAD+ Oxidoreductase | NAD + L-Lactic acid <-> Hydrogen Ion + NADH + Pyruvic acid | compartment x | 1.1.1.27 | LDHB or LDHA or LDHC | -
Hexokinase | Inosine triphosphate + D-Glucose -> Hydrogen Ion + IDP + Glucose 6-phosphate | cytosol | 2.7.1.1 | GCK or HK1 or HK2 or HK3 | -
Hexokinase (D-Glucose:ATP) | ATP + D-Glucose -> Hydrogen Ion + ADP + Glucose 6-phosphate | cytosol | 2.7.1.1, 2.7.1.2 | GCK or HK2 or HK1 or GCK or HKDC1 or HK1 or GCK or HK1 or HK1 or HK3 or HK1 | -
Nicotinate Transport by Smct1 (Colon) | Sodium [bpC] + Nicotinic acid [bpC] <-> Sodium [cytosol] + Nicotinic acid [cytosol] | several | - | SLC5A8 | -
Acetyl Coenzyme A Synthetase | CoA + ATP + Acetic acid -> Acetyl-CoA + AMP + Pyrophosphate | mitochondrion | 6.2.1.1 | ACSS1 | -
"Alcohol Dehydrogenase, Forward Rxn (Ethanol -> Acetaldehyde)" | NAD + Ethanol -> Hydrogen Ion + NADH + Acetaldehyde | cytosol | 1.1.1.1 | (ADH1B and ADH1C) or ADHFE1 or (ADH1B and ADH1A) or ADH4 or ADH6 or PTGR3 or ADH1C or ADH1A or ADH5 or ADH1B or ADH1C or PTGR3 or ADH7 or (ADH1C and ADH1A) | -
"Aldehyde Dehydrogenase (Acetaldehyde, NADP)" | H2O + NADP + Acetaldehyde -> 2 Hydrogen Ion + NADPH + Acetic acid | cytosol | 1.2.1.-, 1.2.1.4, 1.2.1.5 | ALDH9A1 or ALDH3B1 or ALDH3A1 or ALDH1A2 or ALDH1A2 or ALDH3B2 or ALDH1A2 or ALDH3A2 or ALDH1B1 | -
Acetyl Coenzyme A Synthetase | ATP + CoA + Acetic acid -> Acetyl-CoA + AMP + Pyrophosphate | cytosol | 6.2.1.1 | ACSS2 or AACS or ACSS2 | -
GTP:Pyruvate O2-Phosphotransferase | Hydrogen Ion + Phosphoenolpyruvic acid + Guanosine diphosphate -> Pyruvic acid + Guanosine triphosphate | cytosol | 2.7.1.40 | PKLR | -
Phosphoenolpyruvate Carboxykinase (GTP) | Oxalacetic acid + Guanosine triphosphate -> CO2 + Phosphoenolpyruvic acid + Guanosine diphosphate | cytosol | 4.1.1.32 | PCK1 | -
CTP:Pyruvate O2-Phosphotransferase | Hydrogen Ion + Phosphoenolpyruvic acid + CDP -> Pyruvic acid + Cytidine triphosphate | cytosol | 2.7.1.40 | PKLR | -
L-Lactate Dehydrogenase | NAD + L-Lactic acid <-> Hydrogen Ion + Pyruvic acid + NADH | cytosol | 1.1.1.27 | LDHA or LDHB or LDHD | -
UTP:Pyruvate O2-Phosphotransferase | Hydrogen Ion + Uridine 5'-diphosphate + Phosphoenolpyruvic acid -> Pyruvic acid + Uridine triphosphate | cytosol | 2.7.1.40 | PKLR | -
DATP:Pyruvate O2-Phosphotransferase | Hydrogen Ion + Phosphoenolpyruvic acid + dADP -> Pyruvic acid + Deoxyadenosine triphosphate | cytosol | 2.7.1.40 | PKLR | -
Hexokinase | Deoxyadenosine triphosphate + D-Glucose -> Hydrogen Ion + dADP + Glucose 6-phosphate | cytosol | 2.7.1.1, 2.7.1.2 | GCK or HK1 or HK2 or HK3 | -
Glucose-6-Phosphate Isomerase | Glucose 6-phosphate <-> Fructose 6-phosphate | cytosol | 5.3.1.9 | PTGIS | -
Phosphofructokinase | ATP + Fructose 6-phosphate -> Hydrogen Ion + ADP + "Fructose 1,6-bisphosphate" | cytosol | 2.7.1.11 | PFKFB4 or PFKFB1 or PFKFB3 or PFKFB2 | -
Fructose-Bisphosphate Aldolase | "Fructose 1,6-bisphosphate" <-> Dihydroxyacetone phosphate + Glyceraldehyde 3-Phosphate | cytosol | 4.1.2.13 | ALDOA or ALDOB or ALDOA or ALDOC or ALDOA | -
Triose-Phosphate Isomerase | Dihydroxyacetone phosphate <-> Glyceraldehyde 3-Phosphate | cytosol | 5.3.1.1 | TPI1 or TPI1P2 | -
Glyceraldehyde-3-Phosphate Dehydrogenase | Phosphate + NAD + Glyceraldehyde 3-Phosphate <-> Hydrogen Ion + NADH + "Glyceric acid 1,3-biphosphate" | cytosol | 1.2.1.12, 1.2.1.59 | GAPDH or GAPDHS | -
Phosphoglycerate Kinase | ATP + (2R)-2-Hydroxy-3-(phosphonatooxy)propanoate <-> ADP + "Glyceric acid 1,3-biphosphate" | cytosol | 2.7.2.3 | PGK1 or MIA3 or PGK2 | -
Acylphosphatase | H2O + "Glyceric acid 1,3-biphosphate" -> Hydrogen Ion + Phosphate + (2R)-2-Hydroxy-3-(phosphonatooxy)propanoate | cytosol | 3.6.1.7 | RWDD2A or ACYP2 or ACYP1 or ACYP1 | -
Phosphoglycerate Mutase | 2-Phospho-D-glyceric acid <-> (2R)-2-Hydroxy-3-(phosphonatooxy)propanoate | cytosol | 5.4.2.1, 5.4.2.11, 5.4.2.12 | BPGM or PGAM1 or PGAM2 or PGAM2 or BPGM | -
DATP:Pyruvate O2-Phosphotransferase | Hydrogen Ion + Phosphoenolpyruvic acid + dGDP -> Pyruvic acid + dGTP | cytosol | 2.7.1.40 | PKLR | -
Pyruvate Kinase | Hydrogen Ion + ADP + Phosphoenolpyruvic acid -> ATP + Pyruvic acid | cytosol | 2.7.1.40 | PKM or PKLR or PKM or PKLR or PKM | -
Fructose-Bisphosphatase | H2O + "Fructose 1,6-bisphosphate" -> Phosphate + Fructose 6-phosphate | cytosol | 3.1.3.11 | FBP1 or PFKFB4 or PFKFB1 or PFKFB3 or PFKFB2 or FBP2 | -
Phosphoglucomutase | Glucose 1-phosphate <-> Glucose 6-phosphate | cytosol | 5.4.2.2, 5.4.2.5, 5.4.2.8 | PGM1 or PGM2 | -
Enolase | 2-Phospho-D-glyceric acid <-> H2O + Phosphoenolpyruvic acid | cytosol | 4.2.1.11 | ENO1 or ENO3 or ENO3 or ENO2 | -
"Aldehyde Dehydrogenase (Acetaldehyde, NAD)" | H2O + NAD + Acetaldehyde -> 2 Hydrogen Ion + NADH + Acetic acid | cytosol | 1.2.1.3, 1.2.1.5 | ALDH1B1 or ALDH2 | -
"Glucose-6-Phosphate Phosphatase, Edoplasmic Reticular" | H2O + Glucose 6-phosphate -> D-Glucose + Phosphate | endoplasmic reticulum | 3.1.3.58, 3.1.3.9 | G6PC2 or G6PC1 or G6PC3 | -
Pyruvate Dehydrogenase | NAD + CoA + Pyruvic acid -> NADH + CO2 + Acetyl-CoA | mitochondrion | 1.2.1.-, 1.2.1.51, 1.2.4.1, 1.8.1.4, 2.3.1.12 | (DLD and PDHX) and (PDHA2 and PDHB) and (DLAT) or (DLD and PDHX) and (PDHA1 and PDHB) and (DLAT) | -
Phosphoenolpyruvate Carboxykinase (GTP) | Guanosine triphosphate + Oxalacetic acid -> CO2 + Guanosine diphosphate + Phosphoenolpyruvic acid | mitochondrion | 4.1.1.32 | PCK2 or PCK1 | -
(S)-Lactate:NAD+ Oxidoreductase | NAD + L-Lactic acid <-> Hydrogen Ion + NADH + Pyruvic acid | compartment x | 1.1.1.27 | LDHB or LDHA or LDHC | -
Sn-Glycerol-3-Phosphate:NAD+ 2-Oxidoreductase | NAD + Glycerol 3-phosphate <-> Hydrogen Ion + NADH + Dihydroxyacetone phosphate | compartment x | 1.1.1.8, 1.1.1.94 | GPD1 | -
Hexokinase | Inosine triphosphate + D-Glucose -> Hydrogen Ion + IDP + Glucose 6-phosphate | cytosol | 2.7.1.1 | GCK or HK1 or HK2 or HK3 | -
Hexokinase (D-Glucose:ATP) | ATP + D-Glucose -> Hydrogen Ion + ADP + Glucose 6-phosphate | cytosol | 2.7.1.1, 2.7.1.2 | GCK or HK2 or HK1 or GCK or HKDC1 or HK1 or GCK or HK1 or HK1 or HK3 or HK1 | -
"Aldehyde Dehydrogenase (Acetaldehyde, NADP)" | H2O + NADP + Acetaldehyde -> 2 Hydrogen Ion + NADPH + Acetic acid | cytosol | 1.2.1.-, 1.2.1.4, 1.2.1.5 | ALDH9A1 or ALDH3B1 or ALDH3A1 or ALDH1A2 or ALDH1A2 or ALDH3B2 or ALDH1A2 or ALDH3A2 or ALDH1B1 | -
Acetyl Coenzyme A Synthetase | ATP + CoA + Acetic acid -> Acetyl-CoA + AMP + Pyrophosphate | cytosol | 6.2.1.1 | ACSS2 or AACS or ACSS2 | -
GTP:Pyruvate O2-Phosphotransferase | Hydrogen Ion + Phosphoenolpyruvic acid + Guanosine diphosphate -> Pyruvic acid + Guanosine triphosphate | cytosol | 2.7.1.40 | PKLR | -
L-Lactate Dehydrogenase | NAD + L-Lactic acid <-> Hydrogen Ion + Pyruvic acid + NADH | cytosol | 1.1.1.27 | LDHA or LDHB or LDHD | -
CTP:Pyruvate O2-Phosphotransferase | Hydrogen Ion + Phosphoenolpyruvic acid + CDP -> Pyruvic acid + Cytidine triphosphate | cytosol | 2.7.1.40 | PKLR | -
UTP:Pyruvate O2-Phosphotransferase | Hydrogen Ion + Uridine 5'-diphosphate + Phosphoenolpyruvic acid -> Pyruvic acid + Uridine triphosphate | cytosol | 2.7.1.40 | PKLR | -
DATP:Pyruvate O2-Phosphotransferase | Hydrogen Ion + Phosphoenolpyruvic acid + dADP -> Pyruvic acid + Deoxyadenosine triphosphate | cytosol | 2.7.1.40 | PKLR | -
Hexokinase | Deoxyadenosine triphosphate + D-Glucose -> Hydrogen Ion + dADP + Glucose 6-phosphate | cytosol | 2.7.1.1, 2.7.1.2 | GCK or HK1 or HK2 or HK3 | -
Glucose-6-Phosphate Isomerase | Glucose 6-phosphate <-> Fructose 6-phosphate | cytosol | 5.3.1.9 | PTGIS | -
Phosphofructokinase | ATP + Fructose 6-phosphate -> Hydrogen Ion + ADP + "Fructose 1,6-bisphosphate" | cytosol | 2.7.1.11 | PFKFB4 or PFKFB1 or PFKFB3 or PFKFB2 | -
Fructose-Bisphosphate Aldolase | "Fructose 1,6-bisphosphate" <-> Dihydroxyacetone phosphate + Glyceraldehyde 3-Phosphate | cytosol | 4.1.2.13 | ALDOA or ALDOB or ALDOA or ALDOC or ALDOA | -
Triose-Phosphate Isomerase | Dihydroxyacetone phosphate <-> Glyceraldehyde 3-Phosphate | cytosol | 5.3.1.1 | TPI1 or TPI1P2 | -
Glyceraldehyde-3-Phosphate Dehydrogenase | Phosphate + NAD + Glyceraldehyde 3-Phosphate <-> Hydrogen Ion + NADH + "Glyceric acid 1,3-biphosphate" | cytosol | 1.2.1.12, 1.2.1.59 | GAPDH or GAPDHS | -
Phosphoglycerate Kinase | ATP + (2R)-2-Hydroxy-3-(phosphonatooxy)propanoate <-> ADP + "Glyceric acid 1,3-biphosphate" | cytosol | 2.7.2.3 | PGK1 or MIA3 or PGK2 | -
Acylphosphatase | H2O + "Glyceric acid 1,3-biphosphate" -> Hydrogen Ion + Phosphate + (2R)-2-Hydroxy-3-(phosphonatooxy)propanoate | cytosol | 3.6.1.7 | RWDD2A or ACYP2 or ACYP1 or ACYP1 | -
Phosphoglycerate Mutase | 2-Phospho-D-glyceric acid <-> (2R)-2-Hydroxy-3-(phosphonatooxy)propanoate | cytosol | 5.4.2.1, 5.4.2.11, 5.4.2.12 | BPGM or PGAM1 or PGAM2 or PGAM2 or BPGM | -
DATP:Pyruvate O2-Phosphotransferase | Hydrogen Ion + Phosphoenolpyruvic acid + dGDP -> Pyruvic acid + dGTP | cytosol | 2.7.1.40 | PKLR | -
Pyruvate Kinase | Hydrogen Ion + ADP + Phosphoenolpyruvic acid -> ATP + Pyruvic acid | cytosol | 2.7.1.40 | PKM or PKLR or PKM or PKLR or PKM | -
Fructose-Bisphosphatase | H2O + "Fructose 1,6-bisphosphate" -> Phosphate + Fructose 6-phosphate | cytosol | 3.1.3.11 | FBP1 or PFKFB4 or PFKFB1 or PFKFB3 or PFKFB2 or FBP2 | -
Phosphoglucomutase | Glucose 1-phosphate <-> Glucose 6-phosphate | cytosol | 5.4.2.2, 5.4.2.5, 5.4.2.8 | PGM1 or PGM2 | -
Pyruvate Dehydrogenase | NAD + CoA + Pyruvic acid -> NADH + CO2 + Acetyl-CoA | mitochondrion | 1.2.1.-, 1.2.1.51, 1.2.4.1, 1.8.1.4, 2.3.1.12 | (DLD and PDHX) and (PDHA2 and PDHB) and (DLAT) or (DLD and PDHX) and (PDHA1 and PDHB) and (DLAT) | -
Phosphoenolpyruvate Carboxykinase (GTP) | Guanosine triphosphate + Oxalacetic acid -> CO2 + Guanosine diphosphate + Phosphoenolpyruvic acid | mitochondrion | 4.1.1.32 | PCK2 or PCK1 | -
(S)-Lactate:NAD+ Oxidoreductase | NAD + L-Lactic acid <-> Hydrogen Ion + NADH + Pyruvic acid | compartment x | 1.1.1.27 | LDHB or LDHA or LDHC | -
Sn-Glycerol-3-Phosphate:NAD+ 2-Oxidoreductase | NAD + Glycerol 3-phosphate <-> Hydrogen Ion + NADH + Dihydroxyacetone phosphate | compartment x | 1.1.1.8, 1.1.1.94 | GPD1 | -
Hexokinase | Inosine triphosphate + D-Glucose -> Hydrogen Ion + IDP + Glucose 6-phosphate | cytosol | 2.7.1.1 | GCK or HK1 or HK2 or HK3 | -
Enolase | 2-Phospho-D-glyceric acid <-> H2O + Phosphoenolpyruvic acid | cytosol | 4.2.1.11 | ENO1 or ENO3 or ENO3 or ENO2 | -
Hexokinase (D-Glucose:ATP) | ATP + D-Glucose -> Hydrogen Ion + ADP + Glucose 6-phosphate | cytosol | 2.7.1.1, 2.7.1.2 | GCK or HK2 or HK1 or GCK or HKDC1 or HK1 or GCK or HK1 or HK1 or HK3 or HK1 | -
"Aldehyde Dehydrogenase (Acetaldehyde, NAD)" | H2O + NAD + Acetaldehyde -> 2 Hydrogen Ion + NADH + Acetic acid | cytosol | 1.2.1.3, 1.2.1.5 | ALDH1B1 or ALDH2 | -
Nicotinate Transport by Smct1 (Gall) | Sodium [bpG] + Nicotinic acid [bpG] <-> Sodium [cytosol] + Nicotinic acid [cytosol] | several | - | SLC5A8 | -
Acetyl Coenzyme A Synthetase | CoA + ATP + Acetic acid -> Acetyl-CoA + AMP + Pyrophosphate | mitochondrion | 6.2.1.1 | ACSS1 | -
Pyruvate Dehydrogenase | NAD + CoA + Pyruvic acid -> NADH + CO2 + Acetyl-CoA | mitochondrion | 1.2.1.-, 1.2.1.51, 1.2.4.1, 1.8.1.4, 2.3.1.12 | (DLD and PDHX) and (PDHA2 and PDHB) and (DLAT) or (DLD and PDHX) and (PDHA1 and PDHB) and (DLAT) | -
Phosphoenolpyruvate Carboxykinase (GTP) | Guanosine triphosphate + Oxalacetic acid -> CO2 + Guanosine diphosphate + Phosphoenolpyruvic acid | mitochondrion | 4.1.1.32 | PCK2 or PCK1 | -
(S)-Lactate:NAD+ Oxidoreductase | NAD + L-Lactic acid <-> Hydrogen Ion + NADH + Pyruvic acid | compartment x | 1.1.1.27 | LDHB or LDHA or LDHC | -
Hexokinase | Inosine triphosphate + D-Glucose -> Hydrogen Ion + IDP + Glucose 6-phosphate | cytosol | 2.7.1.1 | GCK or HK1 or HK2 or HK3 | -
Glucose-6-Phosphate Isomerase | Glucose 6-phosphate <-> Fructose 6-phosphate | cytosol | 5.3.1.9 | PTGIS | -
Phosphofructokinase | ATP + Fructose 6-phosphate -> Hydrogen Ion + ADP + "Fructose 1,6-bisphosphate" | cytosol | 2.7.1.11 | PFKFB4 or PFKFB1 or PFKFB3 or PFKFB2 | -
Fructose-Bisphosphate Aldolase | "Fructose 1,6-bisphosphate" <-> Dihydroxyacetone phosphate + Glyceraldehyde 3-Phosphate | cytosol | 4.1.2.13 | ALDOA or ALDOB or ALDOA or ALDOC or ALDOA | -
Triose-Phosphate Isomerase | Dihydroxyacetone phosphate <-> Glyceraldehyde 3-Phosphate | cytosol | 5.3.1.1 | TPI1 or TPI1P2 | -
Glyceraldehyde-3-Phosphate Dehydrogenase | Phosphate + NAD + Glyceraldehyde 3-Phosphate <-> Hydrogen Ion + NADH + "Glyceric acid 1,3-biphosphate" | cytosol | 1.2.1.12, 1.2.1.59 | GAPDH or GAPDHS | -
Phosphoglycerate Kinase | ATP + (2R)-2-Hydroxy-3-(phosphonatooxy)propanoate <-> ADP + "Glyceric acid 1,3-biphosphate" | cytosol | 2.7.2.3 | PGK1 or MIA3 or PGK2 | -
Acylphosphatase | H2O + "Glyceric acid 1,3-biphosphate" -> Hydrogen Ion + Phosphate + (2R)-2-Hydroxy-3-(phosphonatooxy)propanoate | cytosol | 3.6.1.7 | RWDD2A or ACYP2 or ACYP1 or ACYP1 | -
Phosphoglycerate Mutase | 2-Phospho-D-glyceric acid <-> (2R)-2-Hydroxy-3-(phosphonatooxy)propanoate | cytosol | 5.4.2.1, 5.4.2.11, 5.4.2.12 | BPGM or PGAM1 or PGAM2 or PGAM2 or BPGM | -
GTP:Pyruvate O2-Phosphotransferase | Hydrogen Ion + Phosphoenolpyruvic acid + Guanosine diphosphate -> Pyruvic acid + Guanosine triphosphate | cytosol | 2.7.1.40 | PKLR | -
Phosphoenolpyruvate Carboxykinase (GTP) | Oxalacetic acid + Guanosine triphosphate -> CO2 + Phosphoenolpyruvic acid + Guanosine diphosphate | cytosol | 4.1.1.32 | PCK1 | -
CTP:Pyruvate O2-Phosphotransferase | Hydrogen Ion + Phosphoenolpyruvic acid + CDP -> Pyruvic acid + Cytidine triphosphate | cytosol | 2.7.1.40 | PKLR | -
L-Lactate Dehydrogenase | NAD + L-Lactic acid <-> Hydrogen Ion + Pyruvic acid + NADH | cytosol | 1.1.1.27 | LDHA or LDHB or LDHD | -
UTP:Pyruvate O2-Phosphotransferase | Hydrogen Ion + Uridine 5'-diphosphate + Phosphoenolpyruvic acid -> Pyruvic acid + Uridine triphosphate | cytosol | 2.7.1.40 | PKLR | -
DATP:Pyruvate O2-Phosphotransferase | Hydrogen Ion + Phosphoenolpyruvic acid + dADP -> Pyruvic acid + Deoxyadenosine triphosphate | cytosol | 2.7.1.40 | PKLR | -
Hexokinase | Deoxyadenosine triphosphate + D-Glucose -> Hydrogen Ion + dADP + Glucose 6-phosphate | cytosol | 2.7.1.1, 2.7.1.2 | GCK or HK1 or HK2 or HK3 | -
Phosphoglucomutase | Glucose 1-phosphate <-> Glucose 6-phosphate | cytosol | 5.4.2.2, 5.4.2.5, 5.4.2.8 | PGM1 or PGM2 | -
DATP:Pyruvate O2-Phosphotransferase | Hydrogen Ion + Phosphoenolpyruvic acid + dGDP -> Pyruvic acid + dGTP | cytosol | 2.7.1.40 | PKLR | -
Pyruvate Kinase | Hydrogen Ion + ADP + Phosphoenolpyruvic acid -> ATP + Pyruvic acid | cytosol | 2.7.1.40 | PKM or PKLR or PKM or PKLR or PKM | -
Enolase | 2-Phospho-D-glyceric acid <-> H2O + Phosphoenolpyruvic acid | cytosol | 4.2.1.11 | ENO1 or ENO3 or ENO3 or ENO2 | -
Fructose-Bisphosphatase | H2O + "Fructose 1,6-bisphosphate" -> Phosphate + Fructose 6-phosphate | cytosol | 3.1.3.11 | FBP1 or PFKFB4 or PFKFB1 or PFKFB3 or PFKFB2 or FBP2 | -
Hexokinase (D-Glucose:ATP) | ATP + D-Glucose -> Hydrogen Ion + ADP + Glucose 6-phosphate | cytosol | 2.7.1.1, 2.7.1.2 | GCK or HK2 or HK1 or GCK or HKDC1 or HK1 or GCK or HK1 or HK1 or HK3 or HK1 | -
Nicotinate Transport by Smct1 (Pancreas) | Sodium [luP] + Nicotinic acid [luP] <-> Sodium [cytosol] + Nicotinic acid [cytosol] | several | - | SLC5A8 | -
"Glycerol-3-Phosphate Dehydrogenase (FAD), Mitochondrial" | FAD [mitochondrion] + Glycerol 3-phosphate [cytosol] -> FADH [mitochondrion] + Dihydroxyacetone phosphate [cytosol] | several | 1.1.99.5 | GPD2 | -
Fructose-Bisphosphate Aldolase | "Fructose 1,6-bisphosphate" <-> Dihydroxyacetone phosphate + Glyceraldehyde 3-Phosphate | cytosol | 4.1.2.13 | ALDOA or ALDOB or ALDOA or ALDOC or ALDOA | -
Triose-Phosphate Isomerase | Dihydroxyacetone phosphate <-> Glyceraldehyde 3-Phosphate | cytosol | 5.3.1.1 | TPI1 or TPI1P2 | -
Glyceraldehyde-3-Phosphate Dehydrogenase | Phosphate + NAD + Glyceraldehyde 3-Phosphate <-> Hydrogen Ion + NADH + "Glyceric acid 1,3-biphosphate" | cytosol | 1.2.1.12, 1.2.1.59 | GAPDH or GAPDHS | -
Phosphoglycerate Kinase | ATP + (2R)-2-Hydroxy-3-(phosphonatooxy)propanoate <-> ADP + "Glyceric acid 1,3-biphosphate" | cytosol | 2.7.2.3 | PGK1 or MIA3 or PGK2 | -
Acylphosphatase | H2O + "Glyceric acid 1,3-biphosphate" -> Hydrogen Ion + Phosphate + (2R)-2-Hydroxy-3-(phosphonatooxy)propanoate | cytosol | 3.6.1.7 | RWDD2A or ACYP2 or ACYP1 or ACYP1 | -
Phosphoglycerate Mutase | 2-Phospho-D-glyceric acid <-> (2R)-2-Hydroxy-3-(phosphonatooxy)propanoate | cytosol | 5.4.2.1, 5.4.2.11, 5.4.2.12 | BPGM or PGAM1 or PGAM2 or PGAM2 or BPGM | -
GTP:Pyruvate O2-Phosphotransferase | Hydrogen Ion + Phosphoenolpyruvic acid + Guanosine diphosphate -> Pyruvic acid + Guanosine triphosphate | cytosol | 2.7.1.40 | PKLR | -
Phosphoenolpyruvate Carboxykinase (GTP) | Oxalacetic acid + Guanosine triphosphate -> CO2 + Phosphoenolpyruvic acid + Guanosine diphosphate | cytosol | 4.1.1.32 | PCK1 | -
CTP:Pyruvate O2-Phosphotransferase | Hydrogen Ion + Phosphoenolpyruvic acid + CDP -> Pyruvic acid + Cytidine triphosphate | cytosol | 2.7.1.40 | PKLR | -
L-Lactate Dehydrogenase | NAD + L-Lactic acid <-> Hydrogen Ion + Pyruvic acid + NADH | cytosol | 1.1.1.27 | LDHA or LDHB or LDHD | -
UTP:Pyruvate O2-Phosphotransferase | Hydrogen Ion + Uridine 5'-diphosphate + Phosphoenolpyruvic acid -> Pyruvic acid + Uridine triphosphate | cytosol | 2.7.1.40 | PKLR | -
DATP:Pyruvate O2-Phosphotransferase | Hydrogen Ion + Phosphoenolpyruvic acid + dADP -> Pyruvic acid + Deoxyadenosine triphosphate | cytosol | 2.7.1.40 | PKLR | -
Hexokinase | Deoxyadenosine triphosphate + D-Glucose -> Hydrogen Ion + dADP + Glucose 6-phosphate | cytosol | 2.7.1.1, 2.7.1.2 | GCK or HK1 or HK2 or HK3 | -
Glucose-6-Phosphate Isomerase | Glucose 6-phosphate <-> Fructose 6-phosphate | cytosol | 5.3.1.9 | PTGIS | -
Phosphofructokinase | ATP + Fructose 6-phosphate -> Hydrogen Ion + ADP + "Fructose 1,6-bisphosphate" | cytosol | 2.7.1.11 | PFKFB4 or PFKFB1 or PFKFB3 or PFKFB2 | -
Fructose-Bisphosphatase | H2O + "Fructose 1,6-bisphosphate" -> Phosphate + Fructose 6-phosphate | cytosol | 3.1.3.11 | FBP1 or PFKFB4 or PFKFB1 or PFKFB3 or PFKFB2 or FBP2 | -
DATP:Pyruvate O2-Phosphotransferase | Hydrogen Ion + Phosphoenolpyruvic acid + dGDP -> Pyruvic acid + dGTP | cytosol | 2.7.1.40 | PKLR | -
Pyruvate Kinase | Hydrogen Ion + ADP + Phosphoenolpyruvic acid -> ATP + Pyruvic acid | cytosol | 2.7.1.40 | PKM or PKLR or PKM or PKLR or PKM | -
Phosphoglucomutase | Glucose 1-phosphate <-> Glucose 6-phosphate | cytosol | 5.4.2.2, 5.4.2.5, 5.4.2.8 | PGM1 or PGM2 | -
Enolase | 2-Phospho-D-glyceric acid <-> H2O + Phosphoenolpyruvic acid | cytosol | 4.2.1.11 | ENO1 or ENO3 or ENO3 or ENO2 | -
"Glucose-6-Phosphate Phosphatase, Edoplasmic Reticular" | H2O + Glucose 6-phosphate -> D-Glucose + Phosphate | endoplasmic reticulum | 3.1.3.58, 3.1.3.9 | G6PC2 or G6PC1 or G6PC3 | -
Pyruvate Dehydrogenase | NAD + CoA + Pyruvic acid -> NADH + CO2 + Acetyl-CoA | mitochondrion | 1.2.1.-, 1.2.1.51, 1.2.4.1, 1.8.1.4, 2.3.1.12 | (DLD and PDHX) and (PDHA2 and PDHB) and (DLAT) or (DLD and PDHX) and (PDHA1 and PDHB) and (DLAT) | -
Phosphoenolpyruvate Carboxykinase (GTP) | Guanosine triphosphate + Oxalacetic acid -> CO2 + Guanosine diphosphate + Phosphoenolpyruvic acid | mitochondrion | 4.1.1.32 | PCK2 or PCK1 | -
(S)-Lactate:NAD+ Oxidoreductase | NAD + L-Lactic acid <-> Hydrogen Ion + NADH + Pyruvic acid | compartment x | 1.1.1.27 | LDHB or LDHA or LDHC | -
Sn-Glycerol-3-Phosphate:NAD+ 2-Oxidoreductase | NAD + Glycerol 3-phosphate <-> Hydrogen Ion + NADH + Dihydroxyacetone phosphate | compartment x | 1.1.1.8, 1.1.1.94 | GPD1 | -
Hexokinase | Inosine triphosphate + D-Glucose -> Hydrogen Ion + IDP + Glucose 6-phosphate | cytosol | 2.7.1.1 | GCK or HK1 or HK2 or HK3 | -
Hexokinase (D-Glucose:ATP) | ATP + D-Glucose -> Hydrogen Ion + ADP + Glucose 6-phosphate | cytosol | 2.7.1.1, 2.7.1.2 | GCK or HK2 or HK1 or GCK or HKDC1 or HK1 or GCK or HK1 or HK1 or HK3 or HK1 | -
"Aldehyde Dehydrogenase (Acetaldehyde, NADP)" | H2O + NADP + Acetaldehyde -> 2 Hydrogen Ion + NADPH + Acetic acid | cytosol | 1.2.1.-, 1.2.1.4, 1.2.1.5 | ALDH9A1 or ALDH3B1 or ALDH3A1 or ALDH1A2 or ALDH1A2 or ALDH3B2 or ALDH1A2 or ALDH3A2 or ALDH1B1 | -
GTP:Pyruvate O2-Phosphotransferase | Hydrogen Ion + Phosphoenolpyruvic acid + Guanosine diphosphate -> Pyruvic acid + Guanosine triphosphate | cytosol | 2.7.1.40 | PKLR | -
Phosphoenolpyruvate Carboxykinase (GTP) | Oxalacetic acid + Guanosine triphosphate -> CO2 + Phosphoenolpyruvic acid + Guanosine diphosphate | cytosol | 4.1.1.32 | PCK1 | -
CTP:Pyruvate O2-Phosphotransferase | Hydrogen Ion + Phosphoenolpyruvic acid + CDP -> Pyruvic acid + Cytidine triphosphate | cytosol | 2.7.1.40 | PKLR | -
L-Lactate Dehydrogenase | NAD + L-Lactic acid <-> Hydrogen Ion + Pyruvic acid + NADH | cytosol | 1.1.1.27 | LDHA or LDHB or LDHD | -
UTP:Pyruvate O2-Phosphotransferase | Hydrogen Ion + Uridine 5'-diphosphate + Phosphoenolpyruvic acid -> Pyruvic acid + Uridine triphosphate | cytosol | 2.7.1.40 | PKLR | -
DATP:Pyruvate O2-Phosphotransferase | Hydrogen Ion + Phosphoenolpyruvic acid + dADP -> Pyruvic acid + Deoxyadenosine triphosphate | cytosol | 2.7.1.40 | PKLR | -
Hexokinase | Deoxyadenosine triphosphate + D-Glucose -> Hydrogen Ion + dADP + Glucose 6-phosphate | cytosol | 2.7.1.1, 2.7.1.2 | GCK or HK1 or HK2 or HK3 | -
Glucose-6-Phosphate Isomerase | Glucose 6-phosphate <-> Fructose 6-phosphate | cytosol | 5.3.1.9 | PTGIS | -
Phosphofructokinase | ATP + Fructose 6-phosphate -> Hydrogen Ion + ADP + "Fructose 1,6-bisphosphate" | cytosol | 2.7.1.11 | PFKFB4 or PFKFB1 or PFKFB3 or PFKFB2 | -
Fructose-Bisphosphate Aldolase | "Fructose 1,6-bisphosphate" <-> Dihydroxyacetone phosphate + Glyceraldehyde 3-Phosphate | cytosol | 4.1.2.13 | ALDOA or ALDOB or ALDOA or ALDOC or ALDOA | -
Triose-Phosphate Isomerase | Dihydroxyacetone phosphate <-> Glyceraldehyde 3-Phosphate | cytosol | 5.3.1.1 | TPI1 or TPI1P2 | -
Glyceraldehyde-3-Phosphate Dehydrogenase | Phosphate + NAD + Glyceraldehyde 3-Phosphate <-> Hydrogen Ion + NADH + "Glyceric acid 1,3-biphosphate" | cytosol | 1.2.1.12, 1.2.1.59 | GAPDH or GAPDHS | -
Phosphoglycerate Kinase | ATP + (2R)-2-Hydroxy-3-(phosphonatooxy)propanoate <-> ADP + "Glyceric acid 1,3-biphosphate" | cytosol | 2.7.2.3 | PGK1 or MIA3 or PGK2 | -
Acylphosphatase | H2O + "Glyceric acid 1,3-biphosphate" -> Hydrogen Ion + Phosphate + (2R)-2-Hydroxy-3-(phosphonatooxy)propanoate | cytosol | 3.6.1.7 | RWDD2A or ACYP2 or ACYP1 or ACYP1 | -
Phosphoglycerate Mutase | 2-Phospho-D-glyceric acid <-> (2R)-2-Hydroxy-3-(phosphonatooxy)propanoate | cytosol | 5.4.2.1, 5.4.2.11, 5.4.2.12 | BPGM or PGAM1 or PGAM2 or PGAM2 or BPGM | -
DATP:Pyruvate O2-Phosphotransferase | Hydrogen Ion + Phosphoenolpyruvic acid + dGDP -> Pyruvic acid + dGTP | cytosol | 2.7.1.40 | PKLR | -
Pyruvate Kinase | Hydrogen Ion + ADP + Phosphoenolpyruvic acid -> ATP + Pyruvic acid | cytosol | 2.7.1.40 | PKM or PKLR or PKM or PKLR or PKM | -
Phosphoglucomutase | Glucose 1-phosphate <-> Glucose 6-phosphate | cytosol | 5.4.2.2, 5.4.2.5, 5.4.2.8 | PGM1 or PGM2 | -
Enolase | 2-Phospho-D-glyceric acid <-> H2O + Phosphoenolpyruvic acid | cytosol | 4.2.1.11 | ENO1 or ENO3 or ENO3 or ENO2 | -
"Glycerol-3-Phosphate Dehydrogenase (FAD), Mitochondrial" | FAD [mitochondrion] + Glycerol 3-phosphate [cytosol] -> FADH [mitochondrion] + Dihydroxyacetone phosphate [cytosol] | several | 1.1.99.5 | GPD2 | -

Subsystem: Glycolysis/gluconeogenesis